Tyrosine, Tryptophan, and Phenylalanine Metabolism in Achromobacter xylosoxidans
Subsystem of Achromobacter xylosoxidans JMCD_G1433 (cristalzucsd/Achromobacter_xylosoxidans), a genome-scale metabolic model of Achromobacter xylosoxidans. It holds 22 reactions and 40 genes.
The model file names no subsystems; reactions are grouped by the subsystem or pathway that their identifiers have in BiGG, VMH, KEGG or MetaCyc, so a group may be only a fragment of its pathway.

reaction | equation | compartment | EC | gene rule | PMID
3-deoxy-D-arabino-heptulosonate 7-phosphate synthetase | Phosphoenolpyruvate + D-Erythrose 4-phosphate + H2O -> Phosphate + 2-Dehydro-3-deoxy-D-arabino-heptonate 7-phosphate | cytoplasm | 2.5.1.54 | fig|222.467.peg.6980 or fig|222.467.peg.746 | -
3-dehydroquinate synthase | 2-Dehydro-3-deoxy-D-arabino-heptonate 7-phosphate -> Phosphate + 3-Dehydroquinate | cytoplasm | 4.2.3.4 | fig|222.467.peg.4683 | -
3-dehydroquinate dehydratase, irreversible | 3-Dehydroquinate -> 3-Dehydroshikimate + H2O | cytoplasm | 4.2.1.10 | fig|222.467.peg.5601 | -
Shikimate dehydrogenase | H+ + 3-Dehydroshikimate + NADPH <-> Shikimate + NADP+ | cytoplasm | 1.1.1.25, 1.1.1.282 | fig|222.467.peg.5589 or fig|222.467.peg.5589 or fig|222.467.peg.2473 or fig|222.467.peg.4233 | -
Shikimate kinase | Shikimate + ATP -> H+ + ADP + Shikimate 5-phosphate | cytoplasm | 2.7.1.71 | fig|222.467.peg.4684 | -
3-phosphoshikimate 1-carboxyvinyltransferase | Phosphoenolpyruvate + Shikimate 5-phosphate <-> Phosphate + 5-O-(1-Carboxyvinyl)-3-phosphoshikimate | cytoplasm | 2.5.1.19 | fig|222.467.peg.6765 | -
Chorismate synthase | 5-O-(1-Carboxyvinyl)-3-phosphoshikimate -> Phosphate + Chorismate | cytoplasm | 4.2.3.5 | fig|222.467.peg.7359 | -
Anthranilate synthase | Chorismate + L-Glutamine -> H+ + L-Glutamate + Anthranilate + Pyruvate | cytoplasm | 4.1.3.27 | fig|222.467.peg.5285 and (fig|222.467.peg.5286 or fig|222.467.peg.5287 or fig|222.467.peg.5288) | -
Anthranilate phosphoribosyltransferase | Anthranilate + 5-Phospho-alpha-D-ribose 1-diphosphate -> N-(5-Phospho-D-ribosyl)anthranilate + Diphosphate | cytoplasm | 2.4.2.18 | fig|222.467.peg.5283 | -
Phosphoribosylanthranilate isomerase (irreversible) | N-(5-Phospho-D-ribosyl)anthranilate -> 1-(2-Carboxyphenylamino)-1-deoxy-D-ribulose 5-phosphate | cytoplasm | 5.3.1.24 | fig|222.467.peg.7386 or fig|222.467.peg.7386 | -
Indole-3-glycerol-phosphate synthase | H+ + 1-(2-Carboxyphenylamino)-1-deoxy-D-ribulose 5-phosphate -> C'-(3-Indolyl)-glycerol 3-phosphate + H2O + CO2 | cytoplasm | 4.1.1.48 | fig|222.467.peg.5282 | -
Tryptophan synthase (indoleglycerol phosphate) | C'-(3-Indolyl)-glycerol 3-phosphate -> Glyceraldehyde 3-phosphate + Indole | cytoplasm | 4.1.2.8, 4.2.1.20 | (fig|222.467.peg.1804 or fig|222.467.peg.6528) and (fig|222.467.peg.6530 or fig|222.467.peg.1803) | -
Tryptophanase (L-tryptophan) | L-Tryptophan + H2O <-> Ammonium + Indole + Pyruvate | cytoplasm | 4.1.99.1 | fig|222.467.peg.6825 | -
Tryptophan synthase (indole) | L-Serine + Indole -> L-Tryptophan + H2O | cytoplasm | 4.2.1.122, 4.2.1.20 | (fig|222.467.peg.6528 or fig|222.467.peg.1804) and (fig|222.467.peg.6530 or fig|222.467.peg.1803) | -
Tryptophan synthase (indoleglycerol phosphate) | L-Serine + C'-(3-Indolyl)-glycerol 3-phosphate -> Glyceraldehyde 3-phosphate + L-Tryptophan + H2O | cytoplasm | 4.2.1.20 | (fig|222.467.peg.6528 or fig|222.467.peg.1804) and (fig|222.467.peg.6530 or fig|222.467.peg.1803) | -
Phenylalanine transaminase | 2-Oxoglutarate + L-Phenylalanine <-> Phenylpyruvate + L-Glutamate | cytoplasm | 2.6.1.57, 2.6.1.5, 2.6.1.9, 2.6.1.1 | fig|222.467.peg.5579 or fig|222.467.peg.6176 or fig|222.467.peg.7555 or fig|222.467.peg.1186 or fig|222.467.peg.1045 or fig|222.467.peg.1045 or fig|222.467.peg.1888 or fig|222.467.peg.2217 or fig|222.467.peg.2874 or fig|222.467.peg.2874 or fig|222.467.peg.4401 or fig|222.467.peg.4796 or fig|222.467.peg.6763 or fig|222.467.peg.1916 or fig|222.467.peg.5075 or fig|222.467.peg.7237 | -
Tyrosine transaminase | 2-Oxoglutarate + L-Tyrosine <-> 3-(4-Hydroxyphenyl)pyruvate + L-Glutamate | cytoplasm | 2.6.1.57, 2.6.1.5, 2.6.1.9, 2.6.1.1 | fig|222.467.peg.1916 or fig|222.467.peg.6142 | -
Prephenate dehydratase | H+ + Prephenate <-> Phenylpyruvate + H2O + CO2 | cytoplasm | 4.2.1.91, 4.2.1.51 | fig|222.467.peg.1636 | -
Chorismate mutase | Chorismate -> Prephenate | cytoplasm | 5.4.99.5 | fig|222.467.peg.6762 | -
Prephenate dehydrogenase | NAD+ + Prephenate -> 3-(4-Hydroxyphenyl)pyruvate + NADH + CO2 | cytoplasm | 1.3.1.12 | fig|222.467.peg.6764 | -
Quinate dehydrogenase (NADP) | NADP+ + Quinate -> 2 H+ + 3-Dehydroquinate + NADPH | cytoplasm | - | fig|222.467.peg.4233 | -
Quinate dehydrogenase | NAD+ + Quinate -> 2 H+ + 3-Dehydroquinate + NADH | cytoplasm | 1.1.1.24, 1.1.1.282 | fig|222.467.peg.4233 | -

Genes: fig|222.467.peg.5589, fig|222.467.peg.2473, fig|222.467.peg.4233, fig|222.467.peg.6825, fig|222.467.peg.6528, fig|222.467.peg.1804, fig|222.467.peg.6530, fig|222.467.peg.1803, fig|222.467.peg.6765, fig|222.467.peg.5285, fig|222.467.peg.5286, fig|222.467.peg.5287, fig|222.467.peg.5288, fig|222.467.peg.5283, fig|222.467.peg.6762, fig|222.467.peg.7359, fig|222.467.peg.5282, fig|222.467.peg.5601, fig|222.467.peg.6980, fig|222.467.peg.746, fig|222.467.peg.5579, fig|222.467.peg.6176, fig|222.467.peg.7555, fig|222.467.peg.1186, fig|222.467.peg.1045, fig|222.467.peg.1888, fig|222.467.peg.2217, fig|222.467.peg.2874, fig|222.467.peg.4401, fig|222.467.peg.4796, fig|222.467.peg.6763, fig|222.467.peg.1916, fig|222.467.peg.5075, fig|222.467.peg.7237, fig|222.467.peg.6764, fig|222.467.peg.7386, fig|222.467.peg.6142, fig|222.467.peg.4684, fig|222.467.peg.4683, fig|222.467.peg.1636